One subsystem of filtered-Reactions.tbl (DriesClose/Validation-PaRMMoSaHN), a genome-scale metabolic model of an organism or community that the file does not name: 3 reactions and 2 genes.

- H+ + Tartronate semialdehyde + NADH => NAD + Glycerate in the cytosol. (R)-Glycerate:NAD+ oxidoreductase (EC 1.1.1.60), encoded by EABAIN_12165.
- ATP + Glycerate => H+ + ADP + 2-Phospho-D-glycerate in the cytosol. ATP:(R)-glycerate 2-phosphotransferase (EC 2.7.1.31), encoded by EABAIN_04605.
- H+ + Tartronate semialdehyde + NADPH => NADP + Glycerate in the cytosol. (R)-Glycerate:NADP+ oxidoreductase (EC 1.1.1.60), encoded by EABAIN_12165.

Genes: EABAIN_12165, EABAIN_04605

Subsystem: D-galactarate degradation I